One subsystem of Mada85 (Talon-Jost/SynCom), a genome-scale metabolic model of an organism or community that the file does not name: 42 reactions and 9 genes.

1. 2-phospho-D-glycerate hydro-lyase (phosphoenolpyruvate-forming), EC 4.2.1.11
   2-Phospho-D-glycerate <-> H2O + Phosphoenolpyruvate  (cytosol)
   Genes: gnl_DSMZ_unitig_0_quiver_consensus_2580372_2579101
   KEGG R00658; MetaNetX MNXR97932

2. ATP:pyruvate 2-O-phosphotransferase, EC 2.7.1.40
   H+ + ADP + Phosphoenolpyruvate -> Pyruvate + ATP  (cytosol)
   Genes: gnl_DSMZ_unitig_0_quiver_consensus_1800270_1798864
   KEGG R00200; MetaNetX MNXR103371

3. GTP:pyruvate 2-O-phosphotransferase, EC 2.7.1.40
   H+ + Phosphoenolpyruvate + GDP -> Pyruvate + GTP  (cytosol)
   Genes: gnl_DSMZ_unitig_0_quiver_consensus_1800270_1798864
   KEGG R00430; MetaNetX MNXR100460

4. CTP:pyruvate 2-O-phosphotransferase, EC 2.7.1.40
   H+ + Phosphoenolpyruvate + CDP -> Pyruvate + CTP  (cytosol)
   Genes: gnl_DSMZ_unitig_0_quiver_consensus_1800270_1798864
   KEGG R00572; MetaNetX MNXR103373

5. CTP:D-fructose-6-phosphate 1-phosphotransferase, EC 2.7.1.11
   CTP + D-fructose-6-phosphate -> H+ + CDP + D-fructose-1,6-bisphosphate  (cytosol)
   KEGG R00767; MetaNetX MNXR106674

6. D-Fructose-1,6-bisphosphate 1-phosphohydrolase, EC 3.1.3.11
   H2O + D-fructose-1,6-bisphosphate -> Phosphate + D-fructose-6-phosphate  (cytosol)
   Genes: gnl_DSMZ_unitig_0_quiver_consensus_603768_602806
   KEGG R00762; MetaNetX MNXR106670

7. ATP:D-fructose-6-phosphate 1-phosphotransferase, EC 2.7.1.11
   ATP + D-fructose-6-phosphate -> H+ + ADP + D-fructose-1,6-bisphosphate  (cytosol)
   KEGG R00756; MetaNetX MNXR106666

8. D-fructose-1,6-bisphosphate D-glyceraldehyde-3-phosphate-lyase (glycerone-phosphate-forming), EC 4.1.2.13, 4.1.2.7
   D-fructose-1,6-bisphosphate <-> Glycerone-phosphate + Glyceraldehyde3-phosphate  (cytosol)
   Genes: gnl_DSMZ_unitig_0_quiver_consensus_216934_217911
   KEGG R01068; MetaNetX MNXR99459

9. D-glyceraldehyde-3-phosphate aldose-ketose-isomerase, EC 5.3.1.1
   Glyceraldehyde3-phosphate <-> Glycerone-phosphate  (cytosol)
   Genes: gnl_DSMZ_unitig_0_quiver_consensus_1727496_1726726
   KEGG R01015; MetaNetX MNXR104918

10. Sedoheptulose 1,7-bisphosphate D-glyceraldehyde-3-phosphate-lyase, EC 4.1.2.13, 4.1.2.7
   Sedoheptulose 1,7-bisphosphate <-> Glycerone-phosphate + D-Erythrose4-phosphate  (cytosol)
   Genes: gnl_DSMZ_unitig_0_quiver_consensus_216934_217911
   KEGG R01829; MetaNetX MNXR99461

11. D-Fructose 1-phosphate D-glyceraldehyde-3-phosphate-lyase, EC 4.1.2.13, 4.1.2.7
   D-fructose-1-phosphate <-> Glycerone-phosphate + D-Glyceraldehyde  (cytosol)
   Genes: gnl_DSMZ_unitig_0_quiver_consensus_216934_217911
   KEGG R02568; MetaNetX MNXR99460

12. beta-D-fructose-1,6-bisphosphate D-glyceraldehyde-3-phosphate-lyase (glycerone-phosphate-forming), EC 4.1.2.13, 4.1.2.7
   1,6-di-O-phosphonato-beta-D-fructofuranose <-> Glycerone-phosphate + Glyceraldehyde3-phosphate  (cytosol)
   Genes: gnl_DSMZ_unitig_0_quiver_consensus_216934_217911

13. D-Glyceraldehyde-3-phosphate:NAD+ oxidoreductase(phosphorylating), EC 1.2.1.12
   Phosphate + NAD + Glyceraldehyde3-phosphate <-> H+ + NADH + 1,3-Bisphospho-D-glycerate  (cytosol)
   Genes: gnl_DSMZ_unitig_0_quiver_consensus_1729758_1728790 or gnl_DSMZ_unitig_0_quiver_consensus_3072905_3071508
   KEGG R01061; MetaNetX MNXR100040

14. ATP:3-phospho-D-glycerate 1-phosphotransferase, EC 2.7.2.3
   ATP + 3-Phosphoglycerate <-> ADP + 1,3-Bisphospho-D-glycerate  (cytosol)
   Genes: gnl_DSMZ_unitig_0_quiver_consensus_1728688_1727522
   KEGG R01512; MetaNetX MNXR102538

15. UTP:D-fructose-6-phosphate 1-phosphotransferase, EC 2.7.1.11
   UTP + D-fructose-6-phosphate -> H+ + UDP + D-fructose-1,6-bisphosphate  (cytosol)
   KEGG R00769; MetaNetX MNXR106676

16. ITP:D-fructose-6-phosphate 1-phosphotransferase, EC 2.7.1.11
   ITP + D-fructose-6-phosphate -> H+ + IDP + D-fructose-1,6-bisphosphate  (cytosol)
   KEGG R00770; MetaNetX MNXR106677

17. ITP:pyruvate 2-O-phosphotransferase, EC 2.7.1.40
   H+ + Phosphoenolpyruvate + IDP -> Pyruvate + ITP  (cytosol)
   Genes: gnl_DSMZ_unitig_0_quiver_consensus_1800270_1798864
   KEGG R00724; MetaNetX MNXR103374

18. ITP:Sedoheptulose 7-phosphate 1-phosphotransferase, EC 2.7.1.11
   ITP + Sedoheptulose7-phosphate -> H+ + IDP + Sedoheptulose 1,7-bisphosphate  (cytosol)

19. ITP:D-Tagatose 6-phosphate 1-phosphotransferase, EC 2.7.1.11
   ITP + D-Tagatose 6-phosphate -> H+ + IDP + D-Tagatose 1,6-biphosphate  (cytosol)
   KEGG R03239; MetaNetX MNXR108041

20. ITP:D-fructose-6-phosphate 1-phosphotransferase, EC 2.7.1.11
   ITP + 6-O-phosphonato-beta-D-fructofuranose -> H+ + IDP + 1,6-di-O-phosphonato-beta-D-fructofuranose  (cytosol)

21. beta-D-Fructose 1,6-bisphosphate 1-phosphohydrolase, EC 3.1.3.11
   H2O + 1,6-di-O-phosphonato-beta-D-fructofuranose -> Phosphate + 6-O-phosphonato-beta-D-fructofuranose  (cytosol)
   Genes: gnl_DSMZ_unitig_0_quiver_consensus_603768_602806

22. CTP:D-fructose-6-phosphate 1-phosphotransferase, EC 2.7.1.11
   CTP + 6-O-phosphonato-beta-D-fructofuranose -> H+ + CDP + 1,6-di-O-phosphonato-beta-D-fructofuranose  (cytosol)

23. Fructose-bisphosphatase, EC 3.1.3.11
   H2O + 1,6-di-O-phosphonato-beta-D-fructofuranose -> Phosphate + D-fructose-6-phosphate  (cytosol)
   Genes: gnl_DSMZ_unitig_0_quiver_consensus_603768_602806

24. D-glucose-6-phosphate aldose-ketose-isomerase, EC 5.3.1.9
   D-glucose-6-phosphate <-> D-fructose-6-phosphate  (cytosol)
   KEGG R00771; MetaNetX MNXR106678

25. beta-D-Glucose 6-phosphate ketol-isomerase, EC 5.3.1.9
   beta-D-Glucose 6-phosphate <-> D-fructose-6-phosphate  (cytosol)

26. UTP:D-fructose-6-phosphate 1-phosphotransferase, EC 2.7.1.11
   UTP + 6-O-phosphonato-beta-D-fructofuranose -> H+ + UDP + 1,6-di-O-phosphonato-beta-D-fructofuranose  (cytosol)

27. alpha-D-Glucose 6-phosphate ketol-isomerase, EC 5.3.1.9
   6-O-phosphonato-alpha-D-glucopyranose <-> 6-O-phosphonato-beta-D-fructofuranose  (cytosol)

28. ATP:D-fructose-6-phosphate 1-phosphotransferase, EC 2.7.1.11
   ATP + 6-O-phosphonato-beta-D-fructofuranose -> H+ + ADP + 1,6-di-O-phosphonato-beta-D-fructofuranose  (cytosol)

29. CTP:Sedoheptulose 7-phosphate 1-phosphotransferase, EC 2.7.1.11
   CTP + Sedoheptulose7-phosphate -> H+ + CDP + Sedoheptulose 1,7-bisphosphate  (cytosol)

30. CTP:D-Tagatose 6-phosphate 1-phosphotransferase, EC 2.7.1.11
   CTP + D-Tagatose 6-phosphate -> H+ + CDP + D-Tagatose 1,6-biphosphate  (cytosol)
   KEGG R03237; MetaNetX MNXR108039

31. UTP:pyruvate 2-O-phosphotransferase, EC 2.7.1.40
   H+ + UDP + Phosphoenolpyruvate -> Pyruvate + UTP  (cytosol)
   Genes: gnl_DSMZ_unitig_0_quiver_consensus_1800270_1798864
   KEGG R00659; MetaNetX MNXR103372

32. UTP:Sedoheptulose 7-phosphate 1-phosphotransferase, EC 2.7.1.11
   UTP + Sedoheptulose7-phosphate -> H+ + UDP + Sedoheptulose 1,7-bisphosphate  (cytosol)

33. UTP:D-Tagatose 6-phosphate 1-phosphotransferase, EC 2.7.1.11
   UTP + D-Tagatose 6-phosphate -> H+ + UDP + D-Tagatose 1,6-biphosphate  (cytosol)
   KEGG R03238; MetaNetX MNXR108040

34. dATP:pyruvate 2-O-phosphotransferase, EC 2.7.1.40
   H+ + Phosphoenolpyruvate + dADP -> Pyruvate + dATP  (cytosol)
   Genes: gnl_DSMZ_unitig_0_quiver_consensus_1800270_1798864
   KEGG R01138; MetaNetX MNXR97145

35. dGTP:pyruvate 2-O-phosphotransferase, EC 2.7.1.40
   H+ + Phosphoenolpyruvate + dGDP -> Pyruvate + dGTP  (cytosol)
   Genes: gnl_DSMZ_unitig_0_quiver_consensus_1800270_1798864
   KEGG R01858; MetaNetX MNXR95613

36. NTP:pyruvate O2-phosphotransferase, EC 2.7.1.40
   H+ + Phosphoenolpyruvate + NDP -> Pyruvate + NTP  (cytosol)
   Genes: gnl_DSMZ_unitig_0_quiver_consensus_1800270_1798864
   KEGG R02320; MetaNetX MNXR107441

37. 2,3-bisphospho-D-glycerate 2-phosphohydrolase, EC 5.4.2.11, 3.1.3.13
   H2O + DPG -> Phosphate + 2 H+ + 3-Phosphoglycerate  (cytosol)
   Genes: gnl_DSMZ_unitig_0_quiver_consensus_308473_309195

38. 2-Phospho-D-glycerate 2,3-phosphomutase, EC 5.4.2.11, 3.1.3.13
   2-Phospho-D-glycerate <-> 3-Phosphoglycerate  (cytosol)
   Genes: gnl_DSMZ_unitig_0_quiver_consensus_308473_309195
   KEGG R01518; MetaNetX MNXR102547

39. ATP:Sedoheptulose 7-phosphate 1-phosphotransferase, EC 2.7.1.11
   ATP + Sedoheptulose7-phosphate -> H+ + ADP + Sedoheptulose 1,7-bisphosphate  (cytosol)
   KEGG R01843; MetaNetX MNXR102510

40. alpha-D-Glucose 6-phosphate ketol-isomerase, EC 5.3.1.9
   D-glucose-6-phosphate <-> beta-D-Glucose 6-phosphate  (cytosol)

41. ATP:D-tagatose-6-phosphate 1-phosphotransferase, EC 2.7.1.11
   ATP + D-Tagatose 6-phosphate -> H+ + ADP + D-Tagatose 1,6-biphosphate  (cytosol)
   KEGG R03236; MetaNetX MNXR102509

42. 3-Phospho-D-erythronate hydro-lyase, EC 4.2.1.11
   3-Phospho-D-erythronate <-> H2O + Phosphoenol-4-deoxy-3-tetrulosonate  (cytosol)
   Genes: gnl_DSMZ_unitig_0_quiver_consensus_2580372_2579101
   KEGG R04206; MetaNetX MNXR108733

Genes: gnl_DSMZ_unitig_0_quiver_consensus_1800270_1798864, gnl_DSMZ_unitig_0_quiver_consensus_2580372_2579101, gnl_DSMZ_unitig_0_quiver_consensus_603768_602806, gnl_DSMZ_unitig_0_quiver_consensus_1727496_1726726, gnl_DSMZ_unitig_0_quiver_consensus_1729758_1728790, gnl_DSMZ_unitig_0_quiver_consensus_3072905_3071508, gnl_DSMZ_unitig_0_quiver_consensus_216934_217911, gnl_DSMZ_unitig_0_quiver_consensus_1728688_1727522, gnl_DSMZ_unitig_0_quiver_consensus_308473_309195

Subsystem: glycolysis I (from glucose 6-phosphate)